One subsystem of EMBL GEMs Anaerotignum propionicum DSM 1682 X2, a genome-scale metabolic model of Anaerotignum propionicum DSM 1682 X2: 11 reactions and 6 genes.
The model file names no subsystems; reactions are grouped by the subsystem or pathway that their identifiers have in BiGG, VMH, KEGG or MetaCyc, so a group may be only a fragment of its pathway.

- H2O + Two disacharide linked murein units, tetrapeptide corsslinked tetrapeptide (A2pm->D-ala) (middle of chain) -> Two linked disacharide tetrapeptide murein units (uncrosslinked, middle of chain) in the periplasm. Murein D,D-endopeptidase (murein4px4p) (periplasm), no gene assigned.
- Two linked disacharide tetrapeptide murein units (uncrosslinked, middle of chain) -> 2 N-Acetyl-D-glucosamine(anhydrous)N-Acetylmuramyl-tetrapeptide in the periplasm. Murein lytic transglycosylase (murein4p4p) (periplasm), encoded by WP_066048227.1.
- N-Acetyl-D-glucosamine(anhydrous)N-Acetylmuramyl-tetrapeptide + H2O -> L-alanine-D-glutamate-meso-2,6-diaminoheptanedioate-D-alanine + N-Acetyl-D-glucosamine(anhydrous)N-Acetylmuramic acid in the periplasm. N-Acetyl-D-glucosamine(anhydrous)N-Acetylmuramyl-tetrapeptide amidase (periplasm), encoded by WP_066046760.1.
- H2O + Two disacharide linked murein units, pentapeptide corsslinked tripeptide (A2pm->A2pm) (middle of chain) -> Two linked disacharide pentapeptide and tripeptide murein units (uncrosslinked, middle of chain) in the periplasm. Murein L,D-endopeptidase (murein5px3p) (periplasm), encoded by WP_066049865.1 or WP_066052287.1.
- Two linked disacharide tetrapeptide and tripeptide murein units (uncrosslinked, middle of chain) -> N-Acetyl-D-glucosamine(anhydrous)N-Acetylmuramyl-tripeptide + N-Acetyl-D-glucosamine(anhydrous)N-Acetylmuramyl-tetrapeptide in the periplasm. Murein lytic transglycosylase (murein4p3p) (periplasm), encoded by WP_066048227.1.
- N-Acetyl-D-glucosamine(anhydrous)N-Acetylmuramyl-tripeptide + H2O -> L-alanine-D-glutamate-meso-2,6-diaminoheptanedioate + N-Acetyl-D-glucosamine(anhydrous)N-Acetylmuramic acid in the periplasm. N-Acetyl-D-glucosamine(anhydrous)N-Acetylmuramyl-tripeptide amidase (periplasm), encoded by WP_066046760.1.
- ATP [cytosol] + H2O [cytosol] + L-alanine-D-glutamate-meso-2,6-diaminoheptanedioate [periplasm] -> L-alanine-D-glutamate-meso-2,6-diaminoheptanedioate [cytosol] + ADP [cytosol] + H+ [cytosol] + Phosphate [cytosol]. Tripeptide (LalaDgluMdap) transport via ABC system (periplasm), no gene assigned.
- L-alanine-D-glutamate-meso-2,6-diaminoheptanedioate + H2O -> Meso-2,6-Diaminoheptanedioate + L-alanine-D-glutamate in the cytosol. L-alanyl-gamma-D-glutamyl-meso-diaminopimelate hydrolase, no gene assigned.
- L-alanine-D-glutamate <-> L-alanine-L-glutamate in the cytosol. L-alanyl-gamma-glutamate epimerase (EC 5.1.1.20), no gene assigned.
- L-alanine-L-glutamate + H2O -> L-Alanine + L-Glutamate in the cytosol. L-alanyl-gamma-L-glutamate peptidase (EC 3.4.13.18), encoded by WP_066050559.1 or WP_066051957.1.
- Two linked disacharide tripeptide murein units (uncrosslinked, middle of chain) -> 2 N-Acetyl-D-glucosamine(anhydrous)N-Acetylmuramyl-tripeptide in the periplasm. Murein lytic transglycosylase (murein3p3p) (periplasm), encoded by WP_066048227.1.

Genes: WP_066046760.1, WP_066050559.1, WP_066051957.1, WP_066049865.1, WP_066052287.1, WP_066048227.1

Subsystem: Murein Recycling